A KEGG organism pathway
Organism: Polaribacter haliotis (Prokaryotes > Bacteria > Bacteroidota > Polaribacter) (part 1 of 2)
Projected from a reference pathway through KEGG orthologs, so not all of it need apply to this organism.

Reaction sequence 1
(1) D-Fructose 6-phosphate + D-Glyceraldehyde 3-phosphate <=> D-Erythrose 4-phosphate + D-Xylulose 5-phosphate (R01067, EC 2.2.1.1). Catalysed by transketolase: H9I45_02360, H9I45_03035.
(2) D-Erythrose 4-phosphate + D-Fructose 6-phosphate <=> Sedoheptulose 7-phosphate + D-Glyceraldehyde 3-phosphate. Sedoheptulose 7-phosphate + D-Glyceraldehyde 3-phosphate <=> D-Erythrose 4-phosphate + D-Fructose 6-phosphate (R08575, EC 2.2.1.2). Catalysed by transaldolase: fsa (H9I45_04650).
(3) Sedoheptulose 7-phosphate + D-Glyceraldehyde 3-phosphate <=> D-Ribose 5-phosphate + D-Xylulose 5-phosphate (R01641, EC 2.2.1.1). Catalysed by transketolase: H9I45_02360, H9I45_03035.
(4) D-Xylulose 5-phosphate <=> D-Ribulose 5-phosphate. D-Ribulose 5-phosphate <=> D-Xylulose 5-phosphate (R01529, EC 5.1.3.1). Catalysed by ribulose-phosphate 3-epimerase: H9I45_08275.
(5) D-Ribulose 5-phosphate <=> D-Ribose 5-phosphate. D-Ribose 5-phosphate <=> D-Ribulose 5-phosphate (R01056, EC 5.3.1.6). Catalysed by ribose 5-phosphate isomerase B: rpiB (H9I45_10625).

Reaction sequence 2
(1) D-Galacturonate <=> D-Tagaturonate (R01983, EC 5.3.1.12). Catalysed by glucuronate isomerase: uxaC (H9I45_00570), uxaC (H9I45_12850).
(2) D-Tagaturonate <=> D-Altronate. D-Altronate + NAD+ <=> D-Tagaturonate + NADH + H+ (R02555, EC 1.1.1.58). Catalysed by tagaturonate reductase: H9I45_12830.
(3) D-Altronate <=> 2-Dehydro-3-deoxy-D-gluconate. D-Altronate <=> 2-Dehydro-3-deoxy-D-gluconate + H2O (R01540, EC 4.2.1.7). Catalysed by altronate hydrolase: H9I45_12825.
(4) 2-Dehydro-3-deoxy-D-gluconate <=> 2-Dehydro-3-deoxy-6-phospho-D-gluconate. ATP + 2-Dehydro-3-deoxy-D-gluconate <=> ADP + 2-Dehydro-3-deoxy-6-phospho-D-gluconate (R01541, EC 2.7.1.45). Catalysed by 2-dehydro-3-deoxygluconokinase: H9I45_00640, H9I45_11015.
(5) 2-Dehydro-3-deoxy-6-phospho-D-gluconate <=> Pyruvate + D-Glyceraldehyde 3-phosphate. 2-Dehydro-3-deoxy-6-phospho-D-gluconate <=> D-Glyceraldehyde 3-phosphate + Pyruvate (R05605, EC 4.1.2.14). Catalysed by 2-dehydro-3-deoxyphosphogluconate aldolase / (4S)-4-hydroxy-2-oxoglutarate aldolase: H9I45_00645.

Reaction sequence 3
(1) Acetyl-CoA <=> Acetyl phosphate. Acetyl-CoA + Orthophosphate <=> CoA + Acetyl phosphate (R00230, EC 2.3.1.8). Catalysed by phosphate acetyltransferase: pta (H9I45_15710).
(2) Acetyl phosphate <=> Acetate. ATP + Acetate <=> ADP + Acetyl phosphate (R00315, EC 2.7.2.1). Catalysed by acetate kinase: H9I45_15705.

Reaction sequence 4
(1) Phosphoenolpyruvate + CO2 <=> Oxaloacetate. Orthophosphate + Oxaloacetate <=> H2O + Phosphoenolpyruvate + CO2 (R00345, EC 4.1.1.31). Catalysed by phosphoenolpyruvate carboxylase: H9I45_12865.
(2) Oxaloacetate <=> (S)-Malate. (S)-Malate + NAD+ <=> Oxaloacetate + NADH + H+ (R00342, EC 1.1.1.37). Catalysed by malate dehydrogenase: mdh (H9I45_14030).

Reaction sequence 5 (genes listed for only part of it)
(1) CO2 + D-Ribulose 1,5-bisphosphate <=> 3-Phospho-D-glycerate. Reaction R00024. No gene is listed for this step.
(2) 3-Phospho-D-glycerate <=> 3-Phospho-D-glyceroyl phosphate. ATP + 3-Phospho-D-glycerate <=> ADP + 3-Phospho-D-glyceroyl phosphate (R01512, EC 2.7.2.3). Catalysed by phosphoglycerate kinase: H9I45_11645.
(3) 3-Phospho-D-glyceroyl phosphate <=> D-Glyceraldehyde 3-phosphate. D-Glyceraldehyde 3-phosphate + Orthophosphate + NAD+ <=> 3-Phospho-D-glyceroyl phosphate + NADH + H+ (R01061, EC 1.2.1.12). Catalysed by glyceraldehyde 3-phosphate dehydrogenase (phosphorylating): H9I45_00155, gap (H9I45_15605).
(4) D-Glyceraldehyde 3-phosphate <=> Glycerone phosphate (R01015, EC 5.3.1.1). Catalysed by triosephosphate isomerase (TIM): H9I45_06690.
(5) D-Glyceraldehyde 3-phosphate + Glycerone phosphate <=> D-Fructose 1,6-bisphosphate. D-Fructose 1,6-bisphosphate <=> Glycerone phosphate + D-Glyceraldehyde 3-phosphate (R01068, EC 4.1.2.13). Catalysed by fructose-bisphosphate aldolase, class II: fbaA (H9I45_09115).
(6) D-Fructose 1,6-bisphosphate <=> D-Fructose 6-phosphate. D-Fructose 1,6-bisphosphate + H2O <=> D-Fructose 6-phosphate + Orthophosphate (R00762, EC 3.1.3.11). Catalysed by fructose-1,6-bisphosphatase I: fbp (H9I45_08695).
(7) D-Fructose 6-phosphate + D-Glyceraldehyde 3-phosphate <=> D-Erythrose 4-phosphate + D-Xylulose 5-phosphate. Reaction R01067 (H9I45_02360, H9I45_03035), as in step 1 of reaction sequence 1.
(8) D-Erythrose 4-phosphate + Glycerone phosphate <=> Sedoheptulose 1,7-bisphosphate. Sedoheptulose 1,7-bisphosphate <=> Glycerone phosphate + D-Erythrose 4-phosphate (R01829, EC 4.1.2.13). Catalysed by fructose-bisphosphate aldolase, class II: fbaA.
(9) From the product of step 7: D-Erythrose 4-phosphate + D-Fructose 6-phosphate <=> Sedoheptulose 7-phosphate + D-Glyceraldehyde 3-phosphate. Reaction R08575 (fsa), as in step 2 of reaction sequence 1.
(10) From the product of step 8: Sedoheptulose 1,7-bisphosphate <=> Sedoheptulose 7-phosphate. Reaction R01845. No gene is listed for this step.
(11) Sedoheptulose 7-phosphate + D-Glyceraldehyde 3-phosphate <=> D-Ribose 5-phosphate + D-Xylulose 5-phosphate. Reaction R01641 (H9I45_02360, H9I45_03035), as in step 3 of reaction sequence 1.
(12) D-Ribose 5-phosphate <=> D-Ribulose 5-phosphate. Reaction R01056 (rpiB), as in step 5 of reaction sequence 1.
(13) From the product of step 11: D-Xylulose 5-phosphate <=> D-Ribulose 5-phosphate. Reaction R01529 (H9I45_08275), as in step 4 of reaction sequence 1.
(14) D-Ribulose 5-phosphate <=> D-Ribulose 1,5-bisphosphate. Reaction R01523. No gene is listed for this step.

Reaction sequence 6 (genes listed for only part of it)
(1) beta-D-Glucose 6-phosphate <=> D-Glucono-1,5-lactone 6-phosphate. Reaction R02736 or R10907. No gene is listed for this step.
(2) D-Glucono-1,5-lactone 6-phosphate <=> 6-Phospho-D-gluconate. D-Glucono-1,5-lactone 6-phosphate + H2O <=> 6-Phospho-D-gluconate (R02035, EC 3.1.1.31). Catalysed by 6-phosphogluconolactonase: H9I45_06930.
(3) 6-Phospho-D-gluconate <=> D-Ribulose 5-phosphate. 6-Phospho-D-gluconate + NADP+ <=> D-Ribulose 5-phosphate + CO2 + NADPH + H+ (R01528, EC 1.1.1.44). Catalysed by 6-phosphogluconate dehydrogenase: gndA (H9I45_00445). Alternatively: 6-Phospho-D-gluconate + NAD+ <=> D-Ribulose 5-phosphate + CO2 + NADH + H+ (R10221, EC 1.1.1.343). Catalysed by 6-phosphogluconate dehydrogenase: gndA.
(4) D-Ribulose 5-phosphate <=> D-Xylulose 5-phosphate. Reaction R01529 (H9I45_08275), as in step 4 of reaction sequence 1.
(5) From the product of step 3: D-Ribulose 5-phosphate <=> D-Ribose 5-phosphate. Reaction R01056 (rpiB), as in step 5 of reaction sequence 1.
(6) D-Ribose 5-phosphate + D-Xylulose 5-phosphate <=> Sedoheptulose 7-phosphate + D-Glyceraldehyde 3-phosphate. Reaction R01641 (H9I45_02360, H9I45_03035), as in step 3 of reaction sequence 1.
(7) Sedoheptulose 7-phosphate + D-Glyceraldehyde 3-phosphate <=> D-Erythrose 4-phosphate + D-Fructose 6-phosphate. Reaction R08575 (fsa), as in step 2 of reaction sequence 1.
(8) D-Erythrose 4-phosphate + D-Xylulose 5-phosphate <=> D-Fructose 6-phosphate + D-Glyceraldehyde 3-phosphate. Reaction R01067 (H9I45_02360, H9I45_03035), as in step 1 of reaction sequence 1.
(9) D-Fructose 6-phosphate <=> alpha-D-Glucose 6-phosphate. alpha-D-Glucose 6-phosphate <=> D-Fructose 6-phosphate (R13199, EC 5.3.1.9). Catalysed by glucose-6-phosphate isomerase: pgi (H9I45_12090).
(10) alpha-D-Glucose 6-phosphate <=> beta-D-Glucose 6-phosphate (R02739, EC 5.3.1.9). Catalysed by glucose-6-phosphate isomerase: pgi.

Reaction sequence 7 (genes listed for only part of it)
(1) Acetyl-CoA <=> Pyruvate. Reaction R01196 or R10866. No gene is listed for this step.
(2) Pyruvate <=> Phosphoenolpyruvate. ATP + Pyruvate + H2O <=> AMP + Phosphoenolpyruvate + Orthophosphate (R00199, EC 2.7.9.2). Catalysed by pyruvate, water dikinase: H9I45_15850.
(3) Phosphoenolpyruvate <=> Oxaloacetate. Reaction R00345 (H9I45_12865), as in step 1 of reaction sequence 4.
  Alternative to steps 2-3: Pyruvate <=> Oxaloacetate. ATP + Pyruvate + HCO3- <=> ADP + Orthophosphate + Oxaloacetate (R00344, EC 6.4.1.1). Catalysed by pyruvate carboxylase: H9I45_13705.
(4) Oxaloacetate <=> (S)-Malate. Reaction R00342 (mdh), as in step 2 of reaction sequence 4.
(5) (S)-Malate <=> Fumarate. (S)-Malate <=> Fumarate + H2O (R01082, EC 4.2.1.2). Catalysed by fumarate hydratase, class II: fumC (H9I45_01355).
(6) Fumarate <=> Succinate. Quinone + Succinate <=> Hydroquinone + Fumarate (R02164, EC 1.3.5.1). Catalysed by succinate dehydrogenase flavoprotein subunit: H9I45_11075; succinate dehydrogenase iron-sulfur subunit: H9I45_11080; succinate dehydrogenase cytochrome b subunit: H9I45_11070.
(7) Succinate <=> Succinyl-CoA. ATP + Succinate + CoA <=> ADP + Orthophosphate + Succinyl-CoA (R00405, EC 6.2.1.5). Catalysed by succinyl-CoA synthetase alpha subunit: sucD (H9I45_03110); succinyl-CoA synthetase beta subunit: sucC (H9I45_04020).
(8) Succinyl-CoA <=> 2-Oxoglutarate. Reaction R01197. No gene is listed for this step.
(9) 2-Oxoglutarate <=> Isocitrate. Isocitrate + NADP+ <=> 2-Oxoglutarate + CO2 + NADPH + H+ (R00267, EC 1.1.1.42). Catalysed by isocitrate dehydrogenase: H9I45_15895.
(10) Isocitrate <=> cis-Aconitate. Isocitrate <=> cis-Aconitate + H2O (R01900, EC 4.2.1.3). Catalysed by aconitate hydratase: H9I45_02270.
(11) cis-Aconitate <=> Citrate. Citrate <=> cis-Aconitate + H2O (R01325, EC 4.2.1.3). Catalysed by aconitate hydratase: H9I45_02270.
(12) Citrate <=> (3S)-Citryl-CoA. Reaction R01322. No gene is listed for this step.
(13) (3S)-Citryl-CoA <=> Oxaloacetate + Acetyl-CoA. Reaction R00354. No gene is listed for this step.

Reaction sequence 8 (genes listed for only part of it)
(1) Sulfate <=> Adenylyl sulfate. ATP + Sulfate <=> Diphosphate + Adenylyl sulfate (R00529, EC 2.7.7.4). Catalysed by sulfate adenylyltransferase subunit 1: H9I45_07975; sulfate adenylyltransferase subunit 2: cysD (H9I45_07980).
(2) Adenylyl sulfate <=> 3'-Phosphoadenylyl sulfate. Reaction R00509. No gene is listed for this step.
(3) 3'-Phosphoadenylyl sulfate <=> Sulfite. Thioredoxin + 3'-Phosphoadenylyl sulfate <=> Thioredoxin disulfide + Sulfite + Adenosine 3',5'-bisphosphate (R02021, EC 1.8.4.8). Catalysed by phosphoadenosine phosphosulfate reductase: H9I45_07985.
(4) Sulfite <=> Hydrogen sulfide. Hydrogen sulfide + 3 NADP+ + 3 H2O <=> Sulfite + 3 NADPH + 3 H+ (R00858, EC 1.8.1.2). Catalysed by sulfite reductase (NADPH) flavoprotein alpha-component: H9I45_11875. Alternatively: Hydrogen sulfide + 6 Oxidized ferredoxin + 3 H2O <=> Sulfite + 6 Reduced ferredoxin + 6 H+ (R00859, EC 1.8.7.1). Catalysed by sulfite reductase (ferredoxin): H9I45_07970.

Further reactions
  Acetyl-CoA <=> Malonyl-CoA. ATP + Acetyl-CoA + HCO3- <=> ADP + Orthophosphate + Malonyl-CoA (R00742, EC 6.4.1.2). Catalysed by acetyl-CoA carboxylase, biotin carboxylase subunit: accC (H9I45_08970); acetyl-CoA carboxylase carboxyl transferase subunit alpha: H9I45_00410; acetyl-CoA carboxylase carboxyl transferase subunit beta: accD (H9I45_09110); acetyl-CoA carboxylase biotin carboxyl carrier protein: accB (H9I45_08975).
  (S)-Methylmalonyl-CoA <=> (R)-Methylmalonyl-CoA. (R)-Methylmalonyl-CoA <=> (S)-Methylmalonyl-CoA (R02765, EC 5.1.99.1). Catalysed by methylmalonyl-CoA/ethylmalonyl-CoA epimerase: mce (H9I45_12520).
  (R)-Methylmalonyl-CoA <=> Succinyl-CoA (R00833, EC 5.4.99.2). Catalysed by methylmalonyl-CoA mutase: H9I45_06225, scpA (H9I45_06235).
  (S)-3-Hydroxybutanoyl-CoA <=> Acetoacetyl-CoA. (S)-3-Hydroxybutanoyl-CoA + NAD+ <=> Acetoacetyl-CoA + NADH + H+ (R01975, EC 1.1.1.35). Catalysed by 3-hydroxyacyl-CoA dehydrogenase: H9I45_05730.
  Acetoacetyl-CoA <=> Acetyl-CoA. 2 Acetyl-CoA <=> CoA + Acetoacetyl-CoA (R00238, EC 2.3.1.16, 2.3.1.9). Catalysed by acetyl-CoA C-acetyltransferase: H9I45_05285; acetyl-CoA acyltransferase: H9I45_05735.
  Catechol <=> 2-Hydroxymuconate semialdehyde. Catechol + Oxygen <=> 2-Hydroxymuconate semialdehyde (R00816, EC 1.13.11.2). Catalysed by catechol 2,3-dioxygenase: H9I45_06895.
  2-Hydroxymuconate semialdehyde <=> 2-Hydroxymuconate. 2-Hydroxymuconate semialdehyde + NAD+ + H2O <=> 2-Hydroxymuconate + NADH + H+ (R02762, EC 1.2.1.85). Catalysed by aminomuconate-semialdehyde/2-hydroxymuconate-6-semialdehyde dehydrogenase: H9I45_07180.
  4-Methylcatechol <=> 2-Hydroxy-5-methyl-cis,cis-muconic semialdehyde. 4-Methylcatechol + Oxygen <=> 2-Hydroxy-5-methyl-cis,cis-muconic semialdehyde (R05295, EC 1.13.11.2). Catalysed by catechol 2,3-dioxygenase: H9I45_06895.
  2-Hydroxy-5-methyl-cis,cis-muconic semialdehyde <=> 2-Hydroxy-5-methyl-cis,cis-muconate. 2-Hydroxy-5-methyl-cis,cis-muconic semialdehyde + NAD+ + H2O <=> 2-Hydroxy-5-methyl-cis,cis-muconate + NADH + H+ (R05353, EC 1.2.1.85). Catalysed by aminomuconate-semialdehyde/2-hydroxymuconate-6-semialdehyde dehydrogenase: H9I45_07180.
  (R)-3-Hydroxybutanoyl-CoA <=> Crotonoyl-CoA. (R)-3-Hydroxybutanoyl-CoA <=> Crotonoyl-CoA + H2O (R03027, EC 4.2.1.55). Catalysed by 3-hydroxybutyryl-CoA dehydratase: H9I45_03495.
  (2S)-Ethylmalonyl-CoA <=> (2R)-Ethylmalonyl-CoA (R09979, EC 5.1.99.1). Catalysed by methylmalonyl-CoA/ethylmalonyl-CoA epimerase: mce.
  Oxaloacetate + Acetyl-CoA <=> Citrate. Citrate + CoA <=> Acetyl-CoA + H2O + Oxaloacetate (R00351, EC 2.3.3.1). Catalysed by citrate synthase: H9I45_07325.
  Isocitrate <=> Oxalosuccinate. Isocitrate + NADP+ <=> Oxalosuccinate + NADPH + H+ (R01899, EC 1.1.1.42). Catalysed by isocitrate dehydrogenase: H9I45_15895.
  Oxalosuccinate <=> 2-Oxoglutarate. Oxalosuccinate <=> 2-Oxoglutarate + CO2 (R00268, EC 1.1.1.42). Catalysed by isocitrate dehydrogenase: H9I45_15895.
  2-Oxoglutarate <=> L-Glutamate. L-Glutamate + NADP+ + H2O <=> 2-Oxoglutarate + Ammonia + NADPH + H+ (R00248, EC 1.4.1.13, 1.4.1.4). Catalysed by glutamate dehydrogenase (NADP+): gdhA (H9I45_10460); glutamate synthase (NADPH) large chain: gltB (H9I45_15335); glutamate synthase (NADPH) small chain: H9I45_15330.
  5-Oxopentanoate <=> Glutarate. 5-Oxopentanoate + NAD+ + H2O <=> Glutarate + NADH + H+ (R02401, EC 1.2.1.20). Catalysed by succinate-semialdehyde dehydrogenase / glutarate-semialdehyde dehydrogenase: H9I45_02735, H9I45_15800.
  Glutaryl-CoA <=> Crotonoyl-CoA. Glutaryl-CoA + Electron-transferring flavoprotein <=> Crotonoyl-CoA + Reduced electron-transferring flavoprotein + CO2 (R02488, EC 1.3.8.6). Catalysed by glutaryl-CoA dehydrogenase: H9I45_09995.
  L-2-Aminoadipate 6-semialdehyde <=> L-2-Aminoadipate (R13037). Catalysed by L-aminoadipate-semialdehyde dehydrogenase: H9I45_11220.
  Glycine <=> L-Serine. 5,10-Methylenetetrahydrofolate + Glycine + H2O <=> Tetrahydrofolate + L-Serine (R00945, EC 2.1.2.1). Catalysed by glycine hydroxymethyltransferase: H9I45_02415.
  2-Phospho-D-glycerate <=> Phosphoenolpyruvate. 2-Phospho-D-glycerate <=> Phosphoenolpyruvate + H2O (R00658, EC 4.2.1.11). Catalysed by enolase 1/2/3: eno (H9I45_07330).
  Phenylacetyl-CoA <=> 2-(1,2-Epoxy-1,2-dihydrophenyl)acetyl-CoA. Phenylacetyl-CoA + Oxygen + NADPH + H+ <=> 2-(1,2-Epoxy-1,2-dihydrophenyl)acetyl-CoA + H2O + NADP+ (R09838, EC 1.14.13.149). Catalysed by ring-1,2-phenylacetyl-CoA epoxidase subunit PaaE: H9I45_11730.
  (3S)-3-Hydroxyadipyl-CoA <=> 3-Oxoadipyl-CoA. (3S)-3-Hydroxyadipyl-CoA + NAD+ <=> 3-Oxoadipyl-CoA + NADH + H+ (R06941, EC 1.1.1.157). Catalysed by 3-hydroxybutyryl-CoA dehydrogenase: H9I45_03705.
  3-Oxoadipyl-CoA <=> Succinyl-CoA. Succinyl-CoA + Acetyl-CoA <=> CoA + 3-Oxoadipyl-CoA (R00829, EC 2.3.1.16). Catalysed by acetyl-CoA acyltransferase: H9I45_05735.
  Coenzyme M 7-mercaptoheptanoylthreonine-phosphate heterodisulfide <=> Coenzyme B + Coenzyme M. Coenzyme M 7-mercaptoheptanoylthreonine-phosphate heterodisulfide + Dihydromethanophenazine <=> Coenzyme B + Coenzyme M + Methanophenazine (R04540, EC 1.8.98.1). Catalysed by heterodisulfide reductase subunit D: H9I45_15635.
  Acetate <=> Acetyl-CoA. ATP + Acetate + CoA <=> AMP + Diphosphate + Acetyl-CoA (R00235, EC 6.2.1.1). Catalysed by acetyl-CoA synthetase: acs (H9I45_16125).
  Formate + Tetrahydrofolate <=> 10-Formyltetrahydrofolate. Tetrahydrofolate + Formate + ATP <=> ADP + Orthophosphate + 10-Formyltetrahydrofolate (R00943, EC 6.3.4.3). Catalysed by formate--tetrahydrofolate ligase: H9I45_14025.
  10-Formyltetrahydrofolate <=> 5,10-Methenyltetrahydrofolate. 5,10-Methenyltetrahydrofolate + H2O <=> 10-Formyltetrahydrofolate + H+ (R01655, EC 3.5.4.9). Catalysed by methylenetetrahydrofolate dehydrogenase (NADP+) / methenyltetrahydrofolate cyclohydrolase: folD (H9I45_01580).
  5,10-Methenyltetrahydrofolate <=> 5,10-Methylenetetrahydrofolate. 5,10-Methylenetetrahydrofolate + NADP+ <=> 5,10-Methenyltetrahydrofolate + NADPH (R01220, EC 1.5.1.5). Catalysed by methylenetetrahydrofolate dehydrogenase (NADP+) / methenyltetrahydrofolate cyclohydrolase: folD.
  5,10-Methylenetetrahydrofolate <=> 5-Methyltetrahydrofolate. 5-Methyltetrahydrofolate + NAD+ <=> 5,10-Methylenetetrahydrofolate + NADH + H+ (R07168, EC 1.5.1.54). Catalysed by methylenetetrahydrofolate reductase (NADH): metF (H9I45_07925).
  (2R)-3-Sulfolactate <=> 3-Sulfopyruvate. (2R)-3-Sulfolactate + NAD+ <=> 3-Sulfopyruvate + NADH + H+ (R07136, EC 1.1.1.37). Catalysed by malate dehydrogenase: mdh.
  L-Aspartate <=> 4-Phospho-L-aspartate. ATP + L-Aspartate <=> ADP + 4-Phospho-L-aspartate (R00480, EC 2.7.2.4). Catalysed by aspartate kinase: H9I45_08685; bifunctional aspartokinase / homoserine dehydrogenase 1: thrA (H9I45_08005), thrA (H9I45_09455).
  4-Phospho-L-aspartate <=> L-Aspartate 4-semialdehyde. L-Aspartate 4-semialdehyde + Orthophosphate + NADP+ <=> 4-Phospho-L-aspartate + NADPH + H+ (R02291, EC 1.2.1.11). Catalysed by aspartate-semialdehyde dehydrogenase: H9I45_11735.
  D-Fructose 6-phosphate <=> D-Fructose 1,6-bisphosphate. ATP + D-Fructose 6-phosphate <=> ADP + D-Fructose 1,6-bisphosphate (R00756, EC 2.7.1.11). Catalysed by 6-phosphofructokinase 1: pfkA (H9I45_15600).
  Oxaloacetate <=> Phosphoenolpyruvate. ATP + Oxaloacetate <=> ADP + Phosphoenolpyruvate + CO2 (R00341, EC 4.1.1.49). Catalysed by phosphoenolpyruvate carboxykinase (ATP): pckA (H9I45_13195).

Name of this pathway: Microbial metabolism in diverse environments - Polaribacter haliotis
KEGG pathway phal01120
Class: Pathway map
